One subsystem of SRR9220396.asm1 (Gibbons-Lab/2021_microbiome_course_data), a genome-scale metabolic model of an organism or community that the file does not name: 7 reactions and 9 genes.
The model file names no subsystems; reactions are grouped by the subsystem or pathway that their identifiers have in BiGG, VMH, KEGG or MetaCyc, so a group may be only a fragment of its pathway.

1. ALAS
   Glycine + H+ + Succinyl-CoA <=> 5-Amino-4-oxopentanoate + CO2 + CoA  (cytosol)

2. CHOLD3
   Choline + NADP+ => Betaine aldehyde + H+ + NADPH  (cytosol)
   Genes: k141_111_11

3. Betaine-aldehyde dehydrogenase, EC 1.2.1.8
   Betaine aldehyde + H2O + NAD+ => Glycine betaine + 2 H+ + NADH  (cytosol)
   Genes: k141_167_20

4. L-cysteine, EC 4.2.1.22, 4.4.1.1
   Hydrogen sulfide + L-Serine <=> L-Cysteine + H2O  (cytosol)
   Genes: k141_169_4

5. Glycine-cleavage complex, EC 1.4.4.2
   Glycine + H+ + Lipoylprotein S2X => S Aminomethyldihydrolipoylprotein CH6NS2X + CO2  (cytosol)
   Genes: k141_168_58 or (k141_168_58 and k141_192_53)

6. 2-Oxobutanoate dehydrogenase, cytosolic
   2-Oxobutanoate + CoA + NAD+ => CO2 + NADH + Propanoyl-CoA  (cytosol)
   Genes: (k141_192_54 and k141_192_55 and k141_192_56) or (k141_192_53 and k141_192_54 and k141_192_55 and k141_192_56)

7. Serine racemase, EC 5.1.1.10, 5.1.1.18
   L-Serine <=> D-Serine  (cytosol)
   Genes: k141_55_59

Genes: k141_167_20, k141_111_11, k141_169_4, k141_168_58, k141_192_53, k141_192_54, k141_192_55, k141_192_56, k141_55_59

Subsystem: Glycine, serine and threonine metabolism